RA2 (SystemsBioinformatics/pub-data): Fructose and mannose metabolism
Organism: Pseudomonas putida KT2440
13 reactions and 14 genes.

1. D-mannose 6-phosphate 1,6-phosphomutase, EC 5.4.2.8
   D-Mannose 6-phosphate <=> D-Mannose 1-phosphate  (system)
   Genes: PP_1777 or PP_5288

2. GTP:alpha-D-mannose-1-phosphate guanylyltransferase, EC 2.7.7.13
   GTP + D-Mannose 1-phosphate <=> Diphosphate + GDP-mannose  (system)
   Genes: PP_1277 or PP_1776

3. GDP-D-mannose:NAD+ 6-oxidoreductase, EC 1.1.1.132
   H2O + 2 NAD+ + GDP-mannose => 2 NADH + 2 H+ + GDP-D-mannuronate  (system)
   Genes: PP_1288

4. GDP-alpha-D-mannose 4,6-hydro-lyase (GDP-4-dehydro-alpha-D-rhamnose-forming);, EC 4.2.1.47
   GDP-mannose <=> H2O + GDP-4-dehydro-6-deoxy-D-mannose  (system)
   Genes: PP_1799

5. GDP-6-deoxy-D-mannose:NAD+ 4-oxidoreductase, EC 1.1.1.187, 1.1.1.281
   NAD+ + GDP-6-deoxy-D-mannose <=> NADH + H+ + GDP-4-dehydro-6-deoxy-D-mannose  (system)
   Genes: PP_1800

6. GDP-6-deoxy-D-mannose:NADP+ 4-oxidoreductase, EC 1.1.1.187, 1.1.1.281
   NADP+ + GDP-6-deoxy-D-mannose <=> NADPH + H+ + GDP-4-dehydro-6-deoxy-D-mannose  (system)
   Genes: PP_1800

7. D-mannose-6-phosphate aldose-ketose-isomerase, EC 5.3.1.8
   D-Mannose 6-phosphate <=> beta-D-Fructose 6-phosphate  (system)
   Genes: PP_1277 or PP_1776

8. protein-N(pi)-phosphohistidine:D-fructose 1-phosphotransferase, EC 2.7.1.202
   D-Fructose + Protein N(pi)-phospho-L-histidine <=> Protein histidine + D-Fructose 1-phosphate  (system)
   Genes: PP_0793 or PP_0795

9. ATP:D-fructose-1-phosphate 6-phosphotransferase, EC 2.7.1.56
   ATP + D-Fructose 1-phosphate => ADP + beta-D-Fructose 1,6-bisphosphate  (system)
   Genes: PP_0794

10. D-fructose 1-phosphate D-glyceraldehyde-3-phosphate-lyase, EC 4.1.2.13
   D-Fructose 1-phosphate <=> Glycerone phosphate + D-Glyceraldehyde  (system)
   Genes: PP_4960

11. L-fuconate hydro-lyase, EC 4.2.1.68
   L-Fuconate <=> H2O + 2-Dehydro-3-deoxy-L-fuconate  (system)
   Genes: PP_2831

12. R10690, EC 1.1.1.-
   NAD+ + 2-Dehydro-3-deoxy-L-fuconate <=> NADH + H+ + 2,4-Diketo-3-deoxy-L-fuconate  (system)
   Genes: PP_1953

13. Poly(beta-D-mannuronate) C5-epimerase, EC 5.1.3.37
   (beta-D-Mannuronate)n => (Alginate)n  (system)
   Genes: PP_1283

Genes: PP_1288, PP_1277, PP_1776, PP_1799, PP_1777, PP_5288, PP_0794, PP_4960, PP_0793, PP_0795, PP_1800, PP_2831, PP_1283, PP_1953